One subsystem of Burkholderia cepacia R1808 (ModelSEED/ProjectNotebooks), a genome-scale metabolic model of Burkholderia cepacia: 14 reactions and 15 genes.
The model file names no subsystems; reactions are grouped by the subsystem or pathway that their identifiers have in BiGG, VMH, KEGG or MetaCyc, so a group may be only a fragment of its pathway.

reaction | equation | compartment | EC | gene rule | PMID
Nicotinamide-nucleotide:pyrophosphate | Nicotinamide ribonucleotide + PPi <=> PRPP + H+ + Nicotinamide | cytosol | 2.4.2.12 | peg_3138 | -
Nicotinate D-ribonucleotide:pyrophosphate phosphoribosyltransferase | Nicotinate ribonucleotide + PPi <=> PRPP + H+ + Niacin | cytosol | 2.4.2.11 | peg_6601 | -
Nicotinate-nucleotide:pyrophosphate phosphoribosyltransferase | PRPP + Quinolinate + 2 H+ => Nicotinate ribonucleotide + PPi + CO2 | cytosol | 2.4.2.19 | peg_6226 or peg_4329 | -
ATP:nicotinamide-nucleotide adenylyltransferase | Nicotinate ribonucleotide + ATP <=> PPi + Deamido-NAD | cytosol | 2.7.7.1, 2.7.7.18 | peg_4970 | -
Deamino-NAD+:ammonia ligase (AMP-forming) | NH3 + Deamido-NAD + ATP => NAD + AMP + PPi | cytosol | 6.3.1.5, 6.3.5.1 | peg_3981 or peg_2317 | -
Deamido-NAD+:L-glutamine amido-ligase (AMP-forming) | H2O + Deamido-NAD + L-Glutamine + ATP => L-Glutamate + NAD + AMP + PPi | cytosol | 6.3.5.1 | peg_3981 | -
Nicotinate D-ribonucleoside:orthophosphate ribosyltransferase | Phosphate + Nicotinate D-ribonucleoside <=> Ribose 1-phosphate + Niacin | cytosol | 2.4.2.1 | peg_2011 | -
N-Ribosylnicotinamide:orthophosphate ribosyltransferase | N-Ribosylnicotinamide + Phosphate <=> Ribose 1-phosphate + Nicotinamide | cytosol | 2.4.2.1 | peg_2011 | -
Nicotinamide amidohydrolase | H2O + Nicotinamide => NH3 + Niacin | cytosol | 3.5.1.19, 3.5.1.4 | peg_5760 | -
ATP:nicotinamide-nucleotide adenylyltransferase | Nicotinamide ribonucleotide + ATP <=> NAD + PPi | cytosol | 2.7.7.1, 2.7.7.18 | peg_3137 or peg_4970 | -
ATP:NAD+ 2'-phosphotransferase | NAD + ATP <=> ADP + NADP | cytosol | 2.7.1.23 | peg_4589 | -
NADPH:NAD+ oxidoreductase (B-specific) | NADPH + NAD <=> NADP + NADH | cytosol | 1.6.1.1, 1.6.1.2, 1.6.1.3 | peg_491 or peg_493 | -
L-aspartate oxidase | L-Aspartate + O2 => H+ + H2O2 + Iminoaspartate | cytosol | 1.4.3.16 | peg_4328 | -
quinolinate synthase | Glycerone-phosphate + Iminoaspartate => Quinolinate + 2 H2O + H+ + Phosphate | cytosol | 2.5.1.72 | peg_4330 | -

Subsystem: Nicotinate and nicotinamide metabolism